Microbial metabolism in diverse environments - Streptomyces incarnatus (part 2 of 3)
KEGG pathway sinn01120
Organism: Streptomyces incarnatus (Prokaryotes > Bacteria > Actinomycetota > Streptomyces)
Genes are placed on KEGG's reference pathway by orthology. The organism may not use every step.

Further reactions
2-Phospho-D-glycerate <=> Phosphoenolpyruvate. 2-Phospho-D-glycerate <=> Phosphoenolpyruvate + H2O (R00658, EC 4.2.1.11). Catalysed by enolase 1/2/3: eno (ABB07_22370).
trans-Cinnamate <=> cis-3-(3-Carboxyethenyl)-3,5-cyclohexadiene-1,2-diol. trans-Cinnamate + Oxygen + NADH + H+ <=> cis-3-(3-Carboxyethenyl)-3,5-cyclohexadiene-1,2-diol + NAD+ (R06783, EC 1.14.12.19). Catalysed by 3-phenylpropionate/trans-cinnamate dioxygenase ferredoxin reductase component: ABB07_25995, ABB07_27815; 3-phenylpropionate/trans-cinnamate dioxygenase ferredoxin component: ABB07_28895, ABB07_36330.
trans-3-Hydroxycinnamate <=> trans-2,3-Dihydroxycinnamate. trans-3-Hydroxycinnamate + Oxygen + NADH + H+ <=> trans-2,3-Dihydroxycinnamate + H2O + NAD+ (R06787, EC 1.14.13.127). Catalysed by 3-(3-hydroxy-phenyl)propionate hydroxylase: ABB07_06855.
Acetate <=> Acetyl-CoA. ATP + Acetate + CoA <=> AMP + Diphosphate + Acetyl-CoA (R00235, EC 6.2.1.1). Catalysed by acetyl-CoA synthetase: ABB07_07515, ABB07_17385.
10-Formyltetrahydrofolate <=> 5,10-Methenyltetrahydrofolate. 5,10-Methenyltetrahydrofolate + H2O <=> 10-Formyltetrahydrofolate + H+ (R01655, EC 3.5.4.9). Catalysed by methylenetetrahydrofolate dehydrogenase (NADP+) / methenyltetrahydrofolate cyclohydrolase: ABB07_14820, ABB07_36385.
5,10-Methenyltetrahydrofolate <=> 5,10-Methylenetetrahydrofolate. 5,10-Methylenetetrahydrofolate + NADP+ <=> 5,10-Methenyltetrahydrofolate + NADPH (R01220, EC 1.5.1.5). Catalysed by methylenetetrahydrofolate dehydrogenase (NADP+) / methenyltetrahydrofolate cyclohydrolase: ABB07_14820, ABB07_36385.
5,10-Methylenetetrahydrofolate <=> 5-Methyltetrahydrofolate. 5-Methyltetrahydrofolate + NAD+ <=> 5,10-Methylenetetrahydrofolate + NADH + H+ (R07168, EC 1.5.1.54). Catalysed by methylenetetrahydrofolate reductase (NADH): ABB07_06525, ABB07_27830, ABB07_36355.
Maleic acid <=> Fumarate (R01087, EC 5.2.1.1). Catalysed by maleate isomerase: ABB07_23845.
(2R)-O-Phospho-3-sulfolactate <=> (2R)-3-Sulfolactate. (2R)-O-Phospho-3-sulfolactate + H2O <=> (2R)-3-Sulfolactate + Orthophosphate (R05789, EC 3.1.3.71). Catalysed by 2-phosphosulfolactate phosphatase: ABB07_02475.
(2R)-3-Sulfolactate <=> 3-Sulfopyruvate. (2R)-3-Sulfolactate + NAD+ <=> 3-Sulfopyruvate + NADH + H+ (R07136, EC 1.1.1.37). Catalysed by malate dehydrogenase: ABB07_14795.
D-Galactonate <=> 2-Dehydro-3-deoxy-D-galactonate. D-Galactonate <=> 2-Dehydro-3-deoxy-D-galactonate + H2O (R03033, EC 4.2.1.6). Catalysed by galactonate dehydratase: ABB07_26295.
5-Carboxymethyl-2-hydroxymuconate <=> 5-Carboxy-2-oxohept-3-enedioate (R04379, EC 5.3.3.10). Catalysed by 5-carboxymethyl-2-hydroxymuconate isomerase: ABB07_27195, ABB07_36125.
2-Dehydro-3-deoxy-D-gluconate <=> 2-Dehydro-3-deoxy-6-phospho-D-gluconate. ATP + 2-Dehydro-3-deoxy-D-gluconate <=> ADP + 2-Dehydro-3-deoxy-6-phospho-D-gluconate (R01541, EC 2.7.1.45). Catalysed by 2-dehydro-3-deoxygluconokinase: ABB07_14050.
3-Oxopropanoate <=> Acetyl-CoA. 3-Oxopropanoate + CoA + NAD+ <=> Acetyl-CoA + CO2 + NADH + H+ (R00705, EC 1.2.1.18, 1.2.1.27). Catalysed by malonate-semialdehyde dehydrogenase (acetylating) / methylmalonate-semialdehyde dehydrogenase: ABB07_24450.
3-Oxopropanoate <=> Acetyl-CoA. 3-Oxopropanoate + CoA + NADP+ <=> Acetyl-CoA + CO2 + NADPH + H+ (R00706, EC 1.2.1.18). Catalysed by malonate-semialdehyde dehydrogenase (acetylating) / methylmalonate-semialdehyde dehydrogenase: ABB07_24450.
D-Fructose 6-phosphate <=> D-Fructose 1,6-bisphosphate. ATP + D-Fructose 6-phosphate <=> ADP + D-Fructose 1,6-bisphosphate (R00756, EC 2.7.1.11). Catalysed by ATP-dependent phosphofructokinase / diphosphate-dependent phosphofructokinase: ABB07_12035, ABB07_27755, ABB07_32725.
2-Oxo-2,3-dihydrofuran-5-acetate <=> 3-Oxoadipate. 2-Oxo-2,3-dihydrofuran-5-acetate + H2O <=> 3-Oxoadipate (R02991, EC 3.1.1.24). Catalysed by 3-oxoadipate enol-lactonase / 4-carboxymuconolactone decarboxylase: ABB07_05225, ABB07_06770.
4,5-Dihydroxyphthalate <=> 3,4-Dihydroxybenzoate. 4,5-Dihydroxyphthalate <=> 3,4-Dihydroxybenzoate + CO2 (R01635, EC 4.1.1.55). Catalysed by 4,5-dihydroxyphthalate decarboxylase: ABB07_38310.
(Z)-But-2-ene-1,2,3-tricarboxylate <=> (2S,3R)-3-Hydroxybutane-1,2,3-tricarboxylate. (2S,3R)-3-Hydroxybutane-1,2,3-tricarboxylate <=> (Z)-But-2-ene-1,2,3-tricarboxylate + H2O (R04425, EC 4.2.1.99). Catalysed by aconitate hydratase A / 2-methylisocitrate dehydratase: acnA.
Acetaldehyde <=> Acetate. Acetaldehyde + NAD+ + H2O <=> Acetate + NADH + H+ (R00710, EC 1.2.1.3). Catalysed by aldehyde dehydrogenase (NAD+): ABB07_14390, ABB07_17185, ABB07_26725, ABB07_30080, ABB07_34795, ABB07_37995.
Acetate <=> Acetyl-CoA. ATP + Acetate + CoA <=> ADP + Acetyl-CoA + Orthophosphate (R00229, EC 6.2.1.13). Catalysed by acetate---CoA ligase (ADP-forming): ABB07_21430.
Acetaldehyde <=> Acetate. Acetaldehyde + NADP+ + H2O <=> Acetate + NADPH + H+ (R00711, EC 1.2.1.-). Catalysed by aldehyde dehydrogenase: ABB07_32860.
Glycolate <=> Glyoxylate. Glycolate + Oxygen <=> Glyoxylate + Hydrogen peroxide (R00475, EC 1.1.3.15). Catalysed by glycolate dehydrogenase FAD-linked subunit: ABB07_23345.
Glycolate <=> Glyoxylate. Glycolate + Acceptor <=> Glyoxylate + Reduced acceptor (R00476, EC 1.1.99.14). Catalysed by glycolate dehydrogenase FAD-linked subunit: ABB07_23345.
Fumarate + Acetoacetate <=> 4-Fumarylacetoacetate. Acetoacetate + Fumarate <=> 4-Fumarylacetoacetate + H2O (R01364, EC 3.7.1.2). Catalysed by fumarylacetoacetase: ABB07_16030.
(S)-Malate <=> Glyoxylate. (S)-Malate + CoA <=> Acetyl-CoA + H2O + Glyoxylate (R00472, EC 2.3.3.9). Catalysed by malate synthase: ABB07_07280.
Pyruvate <=> Phosphoenolpyruvate. ATP + Pyruvate <=> ADP + Phosphoenolpyruvate (R00200, EC 2.7.1.40). Catalysed by pyruvate kinase: ABB07_12050, ABB07_28305.
Phosphoenolpyruvate <=> 3-Phosphonopyruvate (R00661, EC 5.4.2.9). Catalysed by phosphoenolpyruvate phosphomutase: ABB07_09595.
Phosphoenolpyruvate <=> Enolpyruvoyl-2-diphospho-5'-guanosine. Phosphoenolpyruvate + GTP <=> Enolpyruvoyl-2-diphospho-5'-guanosine + Diphosphate (R12646, EC 2.7.7.105). Catalysed by 2-phospho-L-lactate/phosphoenolpyruvate guanylyltransferase: ABB07_11235.
Enolpyruvoyl-2-diphospho-5'-guanosine + 7,8-Didemethyl-8-hydroxy-5-deazariboflavin <=> Dehydro coenzyme F420-0. Enolpyruvoyl-2-diphospho-5'-guanosine + 7,8-Didemethyl-8-hydroxy-5-deazariboflavin <=> GMP + Dehydro coenzyme F420-0 (R12648, EC 2.7.8.28). Catalysed by LPPG:FO 2-phospho-L-lactate transferase: ABB07_22765.
Dehydro coenzyme F420-0 <=> Coenzyme F420-0. Coenzyme F420-0 + FMN <=> Dehydro coenzyme F420-0 + Reduced FMN (R12720, EC 1.3.8.17). Catalysed by dehydro coenzyme F420 reductase / coenzyme F420-0:L-glutamate ligase / coenzyme F420-1:gamma-L-glutamate ligase: ABB07_22760.
Pyruvate <=> Acetyl-CoA. Pyruvate + CoA + NAD+ <=> Acetyl-CoA + CO2 + NADH + H+ (R00209, EC 1.2.1.104). Catalysed by pyruvate dehydrogenase E1 component: ABB07_26455, ABB07_27435; dihydrolipoyl dehydrogenase: ABB07_07965, ABB07_27450.
Succinate semialdehyde <=> Succinate. Succinate semialdehyde + NAD+ + H2O <=> Succinate + NADH + H+ (R00713, EC 1.2.1.16). Catalysed by succinate-semialdehyde dehydrogenase / glutarate-semialdehyde dehydrogenase: gabD2, ABB07_32780.
Succinate semialdehyde <=> Succinate. Succinate semialdehyde + NADP+ + H2O <=> Succinate + NADPH + H+ (R00714, EC 1.2.1.16, 1.2.1.79). Catalysed by succinate-semialdehyde dehydrogenase / glutarate-semialdehyde dehydrogenase: gabD2, ABB07_32780.
(S)-3-Hydroxybutanoyl-CoA <=> Acetoacetyl-CoA. (S)-3-Hydroxybutanoyl-CoA + NADP+ <=> Acetoacetyl-CoA + NADPH + H+ (R01976, EC 1.1.1.157). Catalysed by 3-hydroxybutyryl-CoA dehydrogenase: ABB07_06435, ABB07_06650, ABB07_12220, ABB07_18810, ABB07_30745, ABB07_37365, ABB07_39210.
Oxaloacetate <=> Phosphoenolpyruvate. GTP + Oxaloacetate <=> GDP + Phosphoenolpyruvate + CO2 (R00431, EC 4.1.1.32). Catalysed by phosphoenolpyruvate carboxykinase (GTP): ABB07_14095.
Oxaloacetate <=> Phosphoenolpyruvate. ITP + Oxaloacetate <=> IDP + Phosphoenolpyruvate + CO2 (R00726, EC 4.1.1.32). Catalysed by phosphoenolpyruvate carboxykinase (GTP): ABB07_14095.
Adipate semialdehyde <=> Adipate. Adipate semialdehyde + NADP+ + H2O <=> Adipate + NADPH + H+ (R05099, EC 1.2.1.4). Catalysed by NADP-dependent aldehyde dehydrogenase: ABB07_29130.
L-Glutamate <=> L-Glutamine. 2 L-Glutamate + NADP+ <=> L-Glutamine + 2-Oxoglutarate + NADPH + H+ (R00114, EC 1.4.1.13). Catalysed by glutamate synthase (NADPH) large chain: ABB07_28235; glutamate synthase (NADPH) small chain: gltD.
L-Glutamate <=> 2-Oxoglutarate. L-Glutamate + NAD+ + H2O <=> 2-Oxoglutarate + Ammonia + NADH + H+ (R00243, EC 1.4.1.2, 1.4.1.3). Catalysed by glutamate dehydrogenase (NAD(P)+): ABB07_04870; glutamate dehydrogenase: ABB07_22955.
2-Oxoglutarate <=> Succinyl-CoA. 2-Oxoglutarate + CoA + NAD+ <=> Succinyl-CoA + CO2 + NADH + H+ (R08549, EC 1.2.1.105). Catalysed by dihydrolipoyl dehydrogenase: ABB07_07965, ABB07_27450; multifunctional 2-oxoglutarate metabolism enzyme: kgd (ABB07_12750).
L-Glutamate <=> 4-Aminobutanoate. L-Glutamate <=> 4-Aminobutanoate + CO2 (R00261, EC 4.1.1.15). Catalysed by glutamate decarboxylase: ABB07_17175.
4-Aminobutanoate <=> Succinate semialdehyde. 4-Aminobutanoate + 2-Oxoglutarate <=> Succinate semialdehyde + L-Glutamate (R01648, EC 2.6.1.19). Catalysed by 4-aminobutyrate aminotransferase: ABB07_06710; 4-aminobutyrate aminotransferase / (S)-3-amino-2-methylpropionate transaminase / 5-aminovalerate transaminase: ABB07_10590.
L-Glutamate <=> L-Glutamyl-tRNA(Glu). tRNA(Glu) + L-Glutamate + ATP <=> L-Glutamyl-tRNA(Glu) + Diphosphate + AMP (R05578, EC 6.1.1.17). Catalysed by glutamyl-tRNA synthetase: ABB07_11315.
L-Glutamyl-tRNA(Glu) <=> (S)-4-Amino-5-oxopentanoate. L-Glutamyl-tRNA(Glu) + NADPH + H+ <=> (S)-4-Amino-5-oxopentanoate + tRNA(Glu) + NADP+ (R04109, EC 1.2.1.70). Catalysed by glutamyl-tRNA reductase: ABB07_16760.
(S)-4-Amino-5-oxopentanoate <=> 5-Aminolevulinate. 5-Aminolevulinate <=> (S)-4-Amino-5-oxopentanoate (R02272, EC 5.4.3.8). Catalysed by glutamate-1-semialdehyde 2,1-aminomutase: ABB07_16410, ABB07_35470.
5-Aminolevulinate <=> Porphobilinogen. 2 5-Aminolevulinate <=> Porphobilinogen + 2 H2O (R00036, EC 4.2.1.24). Catalysed by porphobilinogen synthase: ABB07_16735.
Porphobilinogen <=> Hydroxymethylbilane. 4 Porphobilinogen + H2O <=> Hydroxymethylbilane + 4 Ammonia (R00084, EC 2.5.1.61). Catalysed by hydroxymethylbilane synthase: ABB07_16755, ABB07_35230.
Hydroxymethylbilane <=> Uroporphyrinogen III. Hydroxymethylbilane <=> Uroporphyrinogen III + H2O (R03165, EC 4.2.1.75). Catalysed by uroporphyrinogen-III synthase: ABB07_23125; uroporphyrinogen III methyltransferase / synthase: ABB07_16750.
Uroporphyrinogen III <=> Precorrin 2. 2 S-Adenosyl-L-methionine + Uroporphyrinogen III <=> 2 S-Adenosyl-L-homocysteine + Precorrin 2 (R03194, EC 2.1.1.107). Catalysed by uroporphyrin-III C-methyltransferase / precorrin-2 dehydrogenase / sirohydrochlorin ferrochelatase: ABB07_30975; uroporphyrinogen III methyltransferase / synthase: ABB07_16750.
Precorrin 2 <=> Sirohydrochlorin. Precorrin 2 + NAD+ <=> Sirohydrochlorin + NADH + H+ (R03947, EC 1.3.1.76). Catalysed by uroporphyrin-III C-methyltransferase / precorrin-2 dehydrogenase / sirohydrochlorin ferrochelatase: ABB07_30975.
3-Phospho-D-glycerate <=> 3-Phosphonooxypyruvate. 3-Phospho-D-glycerate + NAD+ <=> 3-Phosphonooxypyruvate + NADH + H+ (R01513, EC 1.1.1.95). Catalysed by D-3-phosphoglycerate dehydrogenase / 2-oxoglutarate reductase: ABB07_11515.
D-Fructose 6-phosphate <=> D-Erythrose 4-phosphate. D-Fructose 6-phosphate + Orthophosphate <=> Acetyl phosphate + D-Erythrose 4-phosphate + H2O (R00761, EC 4.1.2.22). Catalysed by xylulose-5-phosphate/fructose-6-phosphate phosphoketolase: ABB07_36470.
D-Fructose 6-phosphate <=> D-Fructose 1,6-bisphosphate. Diphosphate + D-Fructose 6-phosphate <=> Orthophosphate + D-Fructose 1,6-bisphosphate (R00764, EC 2.7.1.90). Catalysed by ATP-dependent phosphofructokinase / diphosphate-dependent phosphofructokinase: ABB07_12035, ABB07_27755, ABB07_32725.
D-Ribose 5-phosphate <=> 5-Phospho-alpha-D-ribose 1-diphosphate. ATP + D-Ribose 5-phosphate <=> AMP + 5-Phospho-alpha-D-ribose 1-diphosphate (R01049, EC 2.7.6.1). Catalysed by ribose-phosphate pyrophosphokinase: ABB07_03210, ABB07_22200.
L-Serine <=> 5,10-Methylenetetrahydromethanopterin. L-Serine + 5,6,7,8-Tetrahydromethanopterin <=> 5,10-Methylenetetrahydromethanopterin + Glycine + H2O (R09099, EC 2.1.2.1). Catalysed by glycine hydroxymethyltransferase: ABB07_11765, ABB07_12350, ABB07_14700, ABB07_36390.
2-Phospho-D-glycerate <=> 3-Phospho-D-glycerate (R01518, EC 5.4.2.11). Catalysed by 2,3-bisphosphoglycerate-dependent phosphoglycerate mutase: ABB07_20630.
alpha-D-Glucose 6-phosphate <=> beta-D-Fructose 6-phosphate (R02740, EC 5.3.1.9). Catalysed by glucose-6-phosphate isomerase: ABB07_05410, ABB07_28755.
Homogentisate <=> 4-Maleylacetoacetate. Homogentisate + Oxygen <=> 4-Maleylacetoacetate (R02519, EC 1.13.11.5). Catalysed by homogentisate 1,2-dioxygenase: ABB07_30035.
Benzene-1,2,4-triol <=> 2-Maleylacetate. Benzene-1,2,4-triol + Oxygen <=> 2-Maleylacetate (R03891, EC 1.13.11.37). Catalysed by hydroxyquinol 1,2-dioxygenase: ABB07_00150.
Benzene-1,2,4-triol <=> 3-Hydroxy-cis,cis-muconate. Benzene-1,2,4-triol + Oxygen <=> 3-Hydroxy-cis,cis-muconate (R04061, EC 1.13.11.37). Catalysed by hydroxyquinol 1,2-dioxygenase: ABB07_00150.
Maleylpyruvate <=> 3-Fumarylpyruvate (R03868, EC 5.2.1.4). Catalysed by maleylpyruvate isomerase: ABB07_28665, ABB07_33440.
4-Hydroxybenzoate <=> Phenol. 4-Hydroxybenzoate <=> Phenol + CO2 (R01238, EC 4.1.1.61). Catalysed by vanillate/4-hydroxybenzoate decarboxylase subunit C: ABB07_02030; flavin prenyltransferase: ABB07_02025, ABB07_16300; vanillate/4-hydroxybenzoate decarboxylase subunit D: ABB07_02035.
3,4-Dihydroxybenzoate <=> 3-Carboxy-cis,cis-muconate. 3,4-Dihydroxybenzoate + Oxygen <=> 3-Carboxy-cis,cis-muconate (R01631, EC 1.13.11.3). Catalysed by protocatechuate 3,4-dioxygenase, alpha subunit: ABB07_05215; protocatechuate 3,4-dioxygenase, beta subunit: ABB07_05210.
Formate <=> CO2. Formate + NAD+ <=> H+ + CO2 + NADH (R00519, EC 1.17.1.9). Catalysed by formate dehydrogenase major subunit: ABB07_35645; formate dehydrogenase iron-sulfur subunit: ABB07_35670; formate dehydrogenase subunit gamma: ABB07_30220.
4-Hydroxybenzoate <=> 3,4-Dihydroxybenzoate. 4-Hydroxybenzoate + Oxygen + NADPH + H+ <=> 3,4-Dihydroxybenzoate + NADP+ + H2O (R01298, EC 1.14.13.2). Catalysed by p-hydroxybenzoate 3-monooxygenase: ABB07_22460, ABB07_32340.
3-Hydroxybenzoate <=> 2,5-Dihydroxybenzoate. 3-Hydroxybenzoate + Oxygen + NADH + H+ <=> 2,5-Dihydroxybenzoate + NAD+ + H2O (R02589, EC 1.14.13.24). Catalysed by 3-hydroxybenzoate 6-monooxygenase: ABB07_37120.
Formaldehyde <=> Formate. Formaldehyde + NAD+ + H2O <=> Formate + NADH + H+ (R00604, EC 1.2.1.46). Catalysed by glutathione-independent formaldehyde dehydrogenase: ABB07_32235.
S-(Hydroxymethyl)glutathione <=> S-Formylglutathione. S-(Hydroxymethyl)glutathione + NAD+ <=> S-Formylglutathione + NADH + H+ (R06983, EC 1.1.1.284). Catalysed by S-(hydroxymethyl)glutathione dehydrogenase / alcohol dehydrogenase: ABB07_26845, ABB07_30085.
3-Hydroxybenzaldehyde <=> 3-Hydroxybenzoate. 3-Hydroxybenzaldehyde + NAD+ + H2O <=> 3-Hydroxybenzoate + NADH + H+ (R07667, EC 1.2.1.28). Catalysed by benzaldehyde dehydrogenase (NAD): ABB07_03675.
4-Cresol <=> 4-Hydroxybenzaldehyde. 4-Cresol + 4 Oxidized azurin + H2O <=> 4-Hydroxybenzaldehyde + 4 Reduced azurin + 4 H+ (R02675, EC 1.17.9.1). Catalysed by 4-cresol dehydrogenase (hydroxylating) flavoprotein subunit: ABB07_15215.
4-Hydroxybenzaldehyde <=> 4-Hydroxybenzoate. 4-Hydroxybenzaldehyde + NAD+ + H2O <=> 4-Hydroxybenzoate + NADH + H+ (R01293, EC 1.2.1.28). Catalysed by benzaldehyde dehydrogenase (NAD): ABB07_03675.
D-Gluconic acid <=> 6-Phospho-D-gluconate. ATP + D-Gluconic acid <=> ADP + 6-Phospho-D-gluconate (R01737, EC 2.7.1.12). Catalysed by gluconokinase: ABB07_30240, ABB07_37405.
L-Aspartate 4-semialdehyde <=> (2S,4S)-4-Hydroxy-2,3,4,5-tetrahydrodipicolinate. L-Aspartate 4-semialdehyde + Pyruvate <=> (2S,4S)-4-Hydroxy-2,3,4,5-tetrahydrodipicolinate + H2O (R10147, EC 4.3.3.7). Catalysed by 4-hydroxy-tetrahydrodipicolinate synthase: ABB07_10190, ABB07_25675, ABB07_28940, ABB07_29080, ABB07_37885.
L-2,4-Diaminobutanoate <=> 1,3-Diaminopropane. L-2,4-Diaminobutanoate <=> 1,3-Diaminopropane + CO2 (R07650, EC 4.1.1.86). Catalysed by L-2,4-diaminobutyrate decarboxylase: ABB07_28295.
Ectoine <=> 5-Hydroxyectoine. Ectoine + 2-Oxoglutarate + Oxygen <=> 5-Hydroxyectoine + Succinate + CO2 (R08050, EC 1.14.11.55). Catalysed by ectoine hydroxylase: ABB07_29155.
3-Hydroxypimeloyl-CoA <=> 3-Oxopimeloyl-CoA. 3-Hydroxypimeloyl-CoA + NAD+ <=> 3-Oxopimeloyl-CoA + NADH + H+ (R05305, EC 1.1.1.35). Catalysed by 3-hydroxyacyl-CoA dehydrogenase / enoyl-CoA hydratase / 3-hydroxybutyryl-CoA epimerase: ABB07_05090.
3-Oxopimeloyl-CoA <=> Glutaryl-CoA. 3-Oxopimeloyl-CoA + CoA <=> Glutaryl-CoA + Acetyl-CoA (R05586, EC 2.3.1.16). Catalysed by acetyl-CoA acyltransferase: ABB07_26640, ABB07_34040, ABB07_08305, ABB07_32225.
Xanthine <=> Urate. Xanthine + NAD+ + H2O <=> Urate + NADH + H+ (R02103, EC 1.17.1.4). Catalysed by xanthine dehydrogenase YagR molybdenum-binding subunit: ABB07_00620, ABB07_04270; xanthine dehydrogenase YagS FAD-binding subunit: ABB07_00625, ABB07_04275; xanthine dehydrogenase small subunit: ABB07_32845; xanthine dehydrogenase large subunit: ABB07_32850; xanthine dehydrogenase YagT iron-sulfur-binding subunit: ABB07_00630, ABB07_04280.
Urate <=> 5-Hydroxyisourate. Urate + Oxygen + H2O <=> 5-Hydroxyisourate + Hydrogen peroxide (R02106, EC 1.7.3.3). Catalysed by urate oxidase: ABB07_07390.
5-Hydroxyisourate <=> 5-Hydroxy-2-oxo-4-ureido-2,5-dihydro-1H-imidazole-5-carboxylate. 5-Hydroxyisourate + H2O <=> 5-Hydroxy-2-oxo-4-ureido-2,5-dihydro-1H-imidazole-5-carboxylate (R06601, EC 3.5.2.17). Catalysed by 5-hydroxyisourate hydrolase: ABB07_07395.
5-Hydroxy-2-oxo-4-ureido-2,5-dihydro-1H-imidazole-5-carboxylate <=> (S)-Allantoin. 5-Hydroxy-2-oxo-4-ureido-2,5-dihydro-1H-imidazole-5-carboxylate <=> (S)-Allantoin + CO2 (R06604, EC 4.1.1.97). Catalysed by 2-oxo-4-hydroxy-4-carboxy-5-ureidoimidazoline decarboxylase: ABB07_07400, ABB07_14615.
(S)-Allantoin <=> Allantoate. (S)-Allantoin + H2O <=> Allantoate (R02425, EC 3.5.2.5). Catalysed by allantoinase: ABB07_07260.
Allantoate <=> (S)-Ureidoglycolate + Urea. Allantoate + H2O <=> (S)-Ureidoglycolate + Urea (R02422, EC 3.5.3.4). Catalysed by allantoicase: ABB07_07255.
Urea <=> HCO3- + Ammonia. Urea + 2 H2O <=> HCO3- + 2 Ammonia (R13420, EC 3.5.1.5). Catalysed by urease subunit alpha: ABB07_11440, ureC (ABB07_32660); urease subunit beta: ABB07_32655; urease subunit gamma: ureA (ABB07_32650); urease subunit gamma/beta: ABB07_11445.
Ammonia <=> L-Glutamine. ATP + L-Glutamate + Ammonia <=> ADP + Orthophosphate + L-Glutamine (R00253, EC 6.3.1.2). Catalysed by glutamine synthetase: ABB07_04755, ABB07_27125, ABB07_27250, ABB07_27355, ABB07_30625.
(S)-Allantoin <=> (R)(-)-Allantoin (R03925, EC 5.1.99.3). Catalysed by allantoin racemase: ABB07_28445.
1,3,7-Trimethyluric acid <=> 3,6,8-Trimethylallantoin. 1,3,7-Trimethyluric acid + Oxygen + 2 H2O <=> 3,6,8-Trimethylallantoin + CO2 + Hydrogen peroxide (R07981, EC 1.7.3.3). Catalysed by urate oxidase: ABB07_07390.
Acrylic acid <=> Acrylamide. Acrylic acid + Ammonia <=> Acrylamide + H2O (R05551, EC 3.5.1.4). Catalysed by amidase: ABB07_03715, ABB07_04005, ABB07_33135.
O-Succinyl-L-homoserine + Hydrogen sulfide <=> L-Homocysteine + Succinate (R01288, EC 2.5.1.48). Catalysed by cystathionine gamma-synthase: ABB07_14215, ABB07_39640.
3-Oxoadipate <=> 2-Maleylacetate. 3-Oxoadipate + NAD+ <=> 2-Maleylacetate + NADH + H+ (R02988, EC 1.3.1.32). Catalysed by maleylacetate reductase: ABB07_00145, ABB07_00155.
3-Oxoadipate <=> 2-Maleylacetate. 3-Oxoadipate + NADP+ <=> 2-Maleylacetate + NADPH + H+ (R02989, EC 1.3.1.32). Catalysed by maleylacetate reductase: ABB07_00145, ABB07_00155.
Anthranilate <=> Anthraniloyl-CoA. ATP + Anthranilate + CoA <=> AMP + Diphosphate + Anthraniloyl-CoA (R00982, EC 6.2.1.32). Catalysed by 2-aminobenzoate-CoA ligase: ABB07_08505.
Anthraniloyl-CoA <=> 2-Amino-5-oxocyclohex-1-enecarbonyl-CoA. Anthraniloyl-CoA + Oxygen + 2 NADH + 2 H+ <=> 2-Amino-5-oxocyclohex-1-enecarbonyl-CoA + H2O + 2 NAD+ (R03998, EC 1.14.13.40). Catalysed by anthraniloyl-CoA monooxygenase: ABB07_08520.
Anthraniloyl-CoA <=> 2-Amino-5-oxocyclohex-1-enecarbonyl-CoA. Anthraniloyl-CoA + Oxygen + 2 NADPH + 2 H+ <=> 2-Amino-5-oxocyclohex-1-enecarbonyl-CoA + H2O + 2 NADP+ (R03999, EC 1.14.13.40). Catalysed by anthraniloyl-CoA monooxygenase: ABB07_08520.
Thiosulfate <=> Sulfite. Thiosulfate + Cyanide ion <=> Sulfite + Thiocyanate (R01931, EC 2.8.1.1). Catalysed by thiosulfate/3-mercaptopyruvate sulfurtransferase: ABB07_09485, ABB07_20405.
D-Glucose 1-phosphate <=> UDP-glucose. UTP + D-Glucose 1-phosphate <=> Diphosphate + UDP-glucose (R00289, EC 2.7.7.9). Catalysed by UTP--glucose-1-phosphate uridylyltransferase: ABB07_21935, ABB07_32265.
UDP-glucose <=> UDP-glucuronate. UDP-glucose + H2O + 2 NAD+ <=> UDP-glucuronate + 2 NADH + 2 H+ (R00286, EC 1.1.1.22). Catalysed by UDPglucose 6-dehydrogenase: ABB07_18090, ABB07_22690, ABB07_25630.
O-Phospho-L-serine <=> L-Serine. O-Phospho-L-serine + H2O <=> L-Serine + Orthophosphate (R00582, EC 3.1.3.3). Catalysed by phosphoserine phosphatase: ABB07_19265, ABB07_29505.
Ethanol <=> Acetaldehyde. Ethanol + NADP+ <=> Acetaldehyde + NADPH + H+ (R00746, EC 1.1.1.2). Catalysed by alcohol dehydrogenase (NADP+): ABB07_14240.
Ethanol <=> Acetaldehyde. Ethanol + NAD+ <=> Acetaldehyde + NADH + H+ (R00754, EC 1.1.1.1). Catalysed by S-(hydroxymethyl)glutathione dehydrogenase / alcohol dehydrogenase: ABB07_26845, ABB07_30085; alcohol dehydrogenase, propanol-preferring: ABB07_24405, ABB07_34915.
D-Fructose 1-phosphate <=> Glycerone phosphate. D-Fructose 1-phosphate <=> Glycerone phosphate + D-Glyceraldehyde (R02568, EC 4.1.2.13). Catalysed by fructose-bisphosphate aldolase, class II: ABB07_17925, ABB07_33545.
alpha-D-Glucose <=> beta-D-Glucose (R01602, EC 5.1.3.3). Catalysed by aldose 1-epimerase: ABB07_17935, ABB07_26265, ABB07_26355.
beta-D-Glucose <=> D-Glucono-1,5-lactone. beta-D-Glucose + NAD+ <=> D-Glucono-1,5-lactone + NADH + H+ (R01520, EC 1.1.1.47). Catalysed by glucose 1-dehydrogenase: ABB07_04220.
beta-D-Glucose <=> D-Glucono-1,5-lactone. beta-D-Glucose + NADP+ <=> D-Glucono-1,5-lactone + NADPH + H+ (R01521, EC 1.1.1.47). Catalysed by glucose 1-dehydrogenase: ABB07_04220.
beta-D-Glucose <=> beta-D-Glucose 6-phosphate. ATP + beta-D-Glucose <=> ADP + beta-D-Glucose 6-phosphate (R01600, EC 2.7.1.2). Catalysed by glucokinase: ABB07_07190, ABB07_20835, ABB07_27710, ABB07_33430.
beta-D-Glucose <=> beta-D-Glucose 6-phosphate. Polyphosphate + beta-D-Glucose <=> Polyphosphate + beta-D-Glucose 6-phosphate (R02187, EC 2.7.1.63). Catalysed by polyphosphate glucokinase: ABB07_13780.
alpha-D-Glucose <=> alpha-D-Glucose 6-phosphate. ATP + alpha-D-Glucose <=> ADP + alpha-D-Glucose 6-phosphate (R01786, EC 2.7.1.2). Catalysed by glucokinase: ABB07_07190, ABB07_20835, ABB07_27710, ABB07_33430.
alpha-D-Glucose <=> alpha-D-Glucose 6-phosphate. Polyphosphate + alpha-D-Glucose <=> Polyphosphate + alpha-D-Glucose 6-phosphate (R02189, EC 2.7.1.63). Catalysed by polyphosphate glucokinase: ABB07_13780.
D-Glucose 1-phosphate <=> alpha-D-Glucose 6-phosphate (R00959, EC 5.4.2.2). Catalysed by phosphoglucomutase: ABB07_35725.
Butanoyl-CoA <=> Crotonoyl-CoA. Butanoyl-CoA + NADP+ <=> Crotonoyl-CoA + NADPH + H+ (R09738, EC 1.3.1.86). Catalysed by crotonyl-CoA reductase: ABB07_06445, ABB07_06645, ABB07_39200.
myo-Inositol <=> 2,4,6/3,5-Pentahydroxycyclohexanone. myo-Inositol + NAD+ <=> 2,4,6/3,5-Pentahydroxycyclohexanone + NADH + H+ (R01183, EC 1.1.1.18). Catalysed by myo-inositol 2-dehydrogenase / D-chiro-inositol 1-dehydrogenase: ABB07_04600, ABB07_07215, ABB07_34630.
2,4,6/3,5-Pentahydroxycyclohexanone <=> 3D-3,5/4-Trihydroxycyclohexane-1,2-dione. 2,4,6/3,5-Pentahydroxycyclohexanone <=> 3D-3,5/4-Trihydroxycyclohexane-1,2-dione + H2O (R02782, EC 4.2.1.44). Catalysed by inosose dehydratase: ABB07_04610, ABB07_24425.
3D-3,5/4-Trihydroxycyclohexane-1,2-dione <=> 5-Deoxy-D-glucuronate. 3D-3,5/4-Trihydroxycyclohexane-1,2-dione + H2O <=> 5-Deoxy-D-glucuronate (R08603, EC 3.7.1.22). Catalysed by 3D-(3,5/4)-trihydroxycyclohexane-1,2-dione acylhydrolase (decyclizing): ABB07_24445.
5-Deoxy-D-glucuronate <=> 2-Deoxy-5-keto-D-gluconic acid (R08503, EC 5.3.1.30). Catalysed by 5-deoxy-glucuronate isomerase: ABB07_24440.
